# Biosynthesis of cofactors - Curtobacterium pomorum
KEGG pathway cpom01240
Organism: Curtobacterium pomorum (Prokaryotes > Bacteria > Actinomycetota > Curtobacterium)
Projected from a reference pathway through KEGG orthologs, so not all of it need apply to this organism.
Only part of this genome's gene assignments is listed here.
Class: Pathway map

[Adenine ribonucleotide biosynthesis, IMP => ADP,ATP (module M00049, complete in this genome)]
1. IMP => N6-(1,2-Dicarboxyethyl)-AMP. Reaction R01135.
2. N6-(1,2-Dicarboxyethyl)-AMP => AMP. N6-(1,2-Dicarboxyethyl)-AMP <=> Fumarate + AMP (R01083, EC 4.3.2.2). Catalysed by adenylosuccinate lyase: purB (ACGH48_01910).
3. AMP => ADP. Reaction R00127 or R00333.
4. ADP => ATP. ATP + NDP <=> ADP + Nucleoside triphosphate (R00331, EC 2.7.4.6). Catalysed by nucleoside-diphosphate kinase: ndk (ACGH48_06085).

[Pyrimidine ribonucleotide biosynthesis, UMP => UDP/UTP,CDP/CTP (module M00052, partly present)]
1. UMP <=> UDP. ATP + UMP <=> ADP + UDP (R00158, EC 2.7.4.22). Catalysed by uridylate kinase: pyrH (ACGH48_11715).
2. UDP <=> UTP. ATP + UDP <=> ADP + UTP (R00156, EC 2.7.4.6). Catalysed by nucleoside-diphosphate kinase: ndk.
3. UTP => CTP. Reaction R00571 or R00573.
4. CTP <=> CDP. ATP + CDP <=> ADP + CTP (R00570, EC 2.7.4.6). Catalysed by nucleoside-diphosphate kinase: ndk.

[NAD biosynthesis, aspartate => quinolinate => NAD (module M00115, partly present)]
1. L-Aspartate => Iminoaspartate. Reaction R00481 or R07410 or R07407.
2. Iminoaspartate => Quinolinate. Quinolinate + 2 H2O + Orthophosphate <=> Iminoaspartate + Glycerone phosphate (R04292, EC 2.5.1.72). Catalysed by quinolinate synthase: nadA (ACGH48_13710).
3. Quinolinate => Nicotinate D-ribonucleotide. Reaction R03348.
4. Nicotinate D-ribonucleotide => Deamino-NAD+. ATP + Nicotinate D-ribonucleotide <=> Diphosphate + Deamino-NAD+ (R03005, EC 2.7.7.18). Catalysed by nicotinate-nucleotide adenylyltransferase: nadD (ACGH48_06150).
5. Deamino-NAD+ => NAD+. ATP + Deamino-NAD+ + Ammonia <=> AMP + Diphosphate + NAD+ (R00189, EC 6.3.1.5). Catalysed by NAD+ synthase: nadE (ACGH48_16410).

[Further reactions]
- L-Glutamate => L-Glutamyl-tRNA(Glu). tRNA(Glu) + L-Glutamate + ATP <=> L-Glutamyl-tRNA(Glu) + Diphosphate + AMP (R05578, EC 6.1.1.17). Catalysed by glutamyl-tRNA synthetase: gltX (ACGH48_12155).
- 5-Aminolevulinate => Porphobilinogen. 2 5-Aminolevulinate <=> Porphobilinogen + 2 H2O (R00036, EC 4.2.1.24). Catalysed by porphobilinogen synthase: hemB (ACGH48_00615).
- Porphobilinogen => Hydroxymethylbilane. 4 Porphobilinogen + H2O <=> Hydroxymethylbilane + 4 Ammonia (R00084, EC 2.5.1.61). Catalysed by hydroxymethylbilane synthase: hemC (ACGH48_00605).
- Uroporphyrinogen III => Coproporphyrinogen III. Uroporphyrinogen III <=> Coproporphyrinogen III + 4 CO2 (R03197, EC 4.1.1.37). Catalysed by uroporphyrinogen decarboxylase: hemE (ACGH48_00570).
- GTP => 2,5-Diamino-6-(5-phospho-D-ribosylamino)pyrimidin-4(3H)-one. GTP + 4 H2O <=> Formate + 2,5-Diamino-6-(5-phospho-D-ribosylamino)pyrimidin-4(3H)-one + 2 Orthophosphate (R00425, EC 3.5.4.25). Catalysed by 3,4-dihydroxy 2-butanone 4-phosphate synthase / GTP cyclohydrolase II: ribB (ACGH48_13570).
- D-Ribulose 5-phosphate => L-3,4-Dihydroxybutan-2-one 4-phosphate. D-Ribulose 5-phosphate <=> L-3,4-Dihydroxybutan-2-one 4-phosphate + Formate (R07281, EC 4.1.99.12). Catalysed by 3,4-dihydroxy 2-butanone 4-phosphate synthase / GTP cyclohydrolase II: ribB.
- 5-Amino-6-(1-D-ribitylamino)uracil + L-3,4-Dihydroxybutan-2-one 4-phosphate => 6,7-Dimethyl-8-(D-ribityl)lumazine. 5-Amino-6-(1-D-ribitylamino)uracil + L-3,4-Dihydroxybutan-2-one 4-phosphate <=> 6,7-Dimethyl-8-(D-ribityl)lumazine + 2 H2O + Orthophosphate (R04457, EC 2.5.1.78). Catalysed by 6,7-dimethyl-8-ribityllumazine synthase: ribH (ACGH48_13565).
- Thiamin monophosphate => Thiamin diphosphate. ATP + Thiamin monophosphate <=> ADP + Thiamin diphosphate (R00617, EC 2.7.4.16). Catalysed by thiamine-monophosphate kinase: thiL (ACGH48_11980).
- 7,8-Dihydroneopterin => 6-(Hydroxymethyl)-7,8-dihydropterin. 7,8-Dihydroneopterin <=> Glycolaldehyde + 6-(Hydroxymethyl)-7,8-dihydropterin (R03504, EC 4.1.2.25). Catalysed by 7,8-dihydroneopterin aldolase/epimerase/oxygenase: folB (ACGH48_00820).
- 6-(Hydroxymethyl)-7,8-dihydropterin => Dihydropteroate. 6-(Hydroxymethyl)-7,8-dihydropterin + 4-Aminobenzoate <=> Dihydropteroate + H2O (R03066, EC 2.5.1.15). Catalysed by dihydropteroate synthase: folP (ACGH48_00815).
- 6-Hydroxymethyl-7,8-dihydropterin diphosphate => Dihydropteroate. 6-Hydroxymethyl-7,8-dihydropterin diphosphate + 4-Aminobenzoate <=> Diphosphate + Dihydropteroate (R03067, EC 2.5.1.15). Catalysed by dihydropteroate synthase: folP.
- 2-Oxo-3-hydroxy-4-phosphobutanoate <=> O-Phospho-4-hydroxy-L-threonine. O-Phospho-4-hydroxy-L-threonine + 2-Oxoglutarate <=> 2-Oxo-3-hydroxy-4-phosphobutanoate + L-Glutamate (R05085, EC 2.6.1.52). Catalysed by phosphoserine aminotransferase: serC (ACGH48_16500).
- Pantetheine 4'-phosphate => Dephospho-CoA. ATP + Pantetheine 4'-phosphate <=> Diphosphate + Dephospho-CoA (R03035, EC 2.7.7.3). Catalysed by pantetheine-phosphate adenylyltransferase: coaD (ACGH48_11965).
- L-Glutamine => Carbamoyl phosphate. 2 ATP + L-Glutamine + HCO3- + H2O <=> 2 ADP + Orthophosphate + L-Glutamate + Carbamoyl phosphate (R00575, EC 6.3.5.5). Catalysed by carbamoyl-phosphate synthase large subunit: carB (ACGH48_10830); carbamoyl-phosphate synthase small subunit: carA (ACGH48_10835).
- Orotate + 5-Phospho-alpha-D-ribose 1-diphosphate => Orotidine 5'-phosphate. Orotidine 5'-phosphate + Diphosphate <=> Orotate + 5-Phospho-alpha-D-ribose 1-diphosphate (R01870, EC 2.4.2.10). Catalysed by orotate phosphoribosyltransferase: pyrE (ACGH48_02710).
- Orotidine 5'-phosphate => UMP. Orotidine 5'-phosphate <=> UMP + CO2 (R00965, EC 4.1.1.23). Catalysed by orotidine-5'-phosphate decarboxylase: pyrF (ACGH48_10825).
- Pantothenate => D-4'-Phosphopantothenate. ATP + Pantothenate <=> ADP + D-4'-Phosphopantothenate (R03018, EC 2.7.1.33). Catalysed by type I pantothenate kinase: coaA (ACGH48_17430).
- GTP => (8S)-3',8-Cyclo-7,8-dihydroguanosine 5'-triphosphate. GTP + S-Adenosyl-L-methionine + Reduced acceptor <=> (8S)-3',8-Cyclo-7,8-dihydroguanosine 5'-triphosphate + 5'-Deoxyadenosine + L-Methionine + Acceptor (R09394, EC 4.1.99.22). Catalysed by GTP 3',8-cyclase: moaA (ACGH48_15180).
- (8S)-3',8-Cyclo-7,8-dihydroguanosine 5'-triphosphate => Precursor Z. (8S)-3',8-Cyclo-7,8-dihydroguanosine 5'-triphosphate + H2O <=> Precursor Z + Diphosphate (R11372, EC 4.6.1.17). Catalysed by cyclic pyranopterin monophosphate synthase: moaC (ACGH48_03470).
- D-Ribose 5-phosphate + D-Glyceraldehyde 3-phosphate + L-Glutamine => Pyridoxal phosphate. D-Ribose 5-phosphate + D-Glyceraldehyde 3-phosphate + L-Glutamine <=> Pyridoxal phosphate + L-Glutamate + 3 H2O + Orthophosphate (R10089, EC 4.3.3.6). Catalysed by pyridoxal 5'-phosphate synthase pdxS subunit: pdxS (ACGH48_10040); pyridoxal 5'-phosphate synthase pdxT subunit: pdxT (ACGH48_10045).
- Enzyme N6-(dihydrolipoyl)lysine <=> Enzyme N6-(lipoyl)lysine. Enzyme N6-(dihydrolipoyl)lysine + NAD+ <=> Enzyme N6-(lipoyl)lysine + NADH + H+ (R07618, EC 1.8.1.4). Catalysed by dihydrolipoyl dehydrogenase: lpdA (ACGH48_09130).
- L-Methionine => S-Adenosyl-L-methionine. Orthophosphate + Diphosphate + S-Adenosyl-L-methionine <=> ATP + L-Methionine + H2O (R00177, EC 2.5.1.6). Catalysed by S-adenosylmethionine synthetase: metK (ACGH48_10810).

[Other genes on the map]
- folK (ACGH48_00825): 2-amino-4-hydroxy-6-hydroxymethyldihydropteridine diphosphokinase [K00950; EC 2.7.6.3]

[Modules complete in this genome]
- Adenine ribonucleotide biosynthesis, IMP => ADP,ATP (M00049)
- Pyridoxal phosphate biosynthesis, R5P + glyceraldehyde-3P + glutamine => pyridoxal-P (M00916)
